Lactobacillus reuteri strain 107e (Tjmoutinho/Lactobacillus): Galactose metabolism
Organism: Limosilactobacillus reuteri
15 reactions and 11 genes.
The model file names no subsystems; reactions are grouped by the subsystem or pathway that their identifiers have in BiGG, VMH, KEGG or MetaCyc, so a group may be only a fragment of its pathway.

- UDP-glucose ⇌ UDP-galactose in the cytosol. UDPglucose 4-epimerase (EC 5.1.3.2), encoded by 1598_._336_._peg_._693.
- UDP-galactose ⇌ UDP-D-galacto-1,4-furanose in the cytosol. UDP-D-galactopyranose furanomutase (EC 5.4.99.9), encoded by 1598_._336_._peg_._1089.
- UTP + D-Galactose 1-phosphate ⇌ PPi + UDP-galactose in the cytosol. UTP:alpha-D-galactose-1-phosphate uridylyltransferase (EC 2.7.7.10), encoded by 1598_._336_._peg_._1174.
- 6-Phospho-D-galactose ⇌ D-Tagatose 6-phosphate in the cytosol. D-Galactose 6-phosphate ketol-isomerase (EC 5.3.1.26), encoded by 1598_._336_._peg_._1911.
- UTP + D-Tagatose 6-phosphate ⇌ UDP + H+ + D-Tagatose 1,6-biphosphate in the cytosol. UTP:D-Tagatose 6-phosphate 1-phosphotransferase (EC 2.7.1.11), encoded by 1598_._336_._peg_._2076 or 1598_._336_._peg_._466 or 1598_._336_._peg_._866.
- CTP + D-Tagatose 6-phosphate ⇌ H+ + CDP + D-Tagatose 1,6-biphosphate in the cytosol. CTP:D-Tagatose 6-phosphate 1-phosphotransferase (EC 2.7.1.11), encoded by 1598_._336_._peg_._2076 or 1598_._336_._peg_._466 or 1598_._336_._peg_._866.
- ATP + D-Tagatose 6-phosphate ⇌ ADP + H+ + D-Tagatose 1,6-biphosphate in the cytosol. ATP:D-tagatose-6-phosphate 1-phosphotransferase (EC 2.7.1.11, 2.7.1.144, 2.7.1.56), encoded by (1598_._336_._peg_._2076 or 1598_._336_._peg_._466 or 1598_._336_._peg_._866) or 1598_._336_._peg_._1173.
- ITP + D-Tagatose 6-phosphate ⇌ H+ + IDP + D-Tagatose 1,6-biphosphate in the cytosol. ITP:D-Tagatose 6-phosphate 1-phosphotransferase (EC 2.7.1.11), encoded by 1598_._336_._peg_._2076 or 1598_._336_._peg_._466 or 1598_._336_._peg_._866.
- H2O + Stachyose → Galactose + Melitose in the cytosol. a-galactosidase (stachyose) (EC 3.2.1.22), encoded by 1598_._336_._peg_._104.
- H2O + Melibiose ⇌ D-Glucose + Galactose in the cytosol. melibiose galactohydrolase (EC 3.2.1.22), encoded by 1598_._336_._peg_._104.
- ATP + Galactose ⇌ ADP + H+ + D-Galactose 1-phosphate in the cytosol. ATP:D-galactose 1-phosphotransferase (EC 2.7.1.6), encoded by 1598_._336_._peg_._1173.
- H2O + Melitose → Sucrose + Galactose in the cytosol. Raffinose galactohydrolase (EC 3.2.1.22), encoded by 1598_._336_._peg_._104.
- H2O + Sucrose → D-Glucose + D-Fructose in the cytosol. sucrose glucohydrolase (EC 3.2.1.10, 3.2.1.20, 3.2.1.48), encoded by 1598_._336_._peg_._1579.
- 2-Dehydro-3-deoxy-D-galactonate 6-phosphate ⇌ Pyruvate + Glyceraldehyde3-phosphate in the cytosol. 2-dehydro-3-deoxy-D-galactonate-6-phosphate D-glyceraldehyde-3-phosphate-lyase (pyruvate-forming) (EC 4.1.2.21, 4.1.2.55), encoded by 1598_._336_._peg_._858.
- H2O + Manninotriose → Galactose + Melibiose in the cytosol. rxn03838 (EC 3.2.1.22), encoded by 1598_._336_._peg_._104.

Genes: 1598_._336_._peg_._2076, 1598_._336_._peg_._466, 1598_._336_._peg_._866, 1598_._336_._peg_._1173, 1598_._336_._peg_._693, 1598_._336_._peg_._1579, 1598_._336_._peg_._1089, 1598_._336_._peg_._1911, 1598_._336_._peg_._104, 1598_._336_._peg_._1174, 1598_._336_._peg_._858